Polyphosphate in an organism or community that the file does not name
Subsystem of Model Exported from COBRA Toolbox (CarolinSchulte/bacteroid-metabolism), a genome-scale metabolic model of an organism or community that the file does not name. It holds 4 reactions and 3 genes.

1. pyrophosphatase, EC 3.6.1.1
   H2O + PPi → 2 Phosphate + H+  (cytosol_0)
   Genes: RL_RS23210
   Note: Ppa identified in bacteroid proteome, gene essential for growth on complete media according to Wheatley et al. 2020

2. polyphosphate kinase - reaction 1, EC 2.7.4.1
   ATP + PPi ⇌ ADP + H+ + Triphosphate  (cytosol_0)
   Genes: RL_RS08285
   Note: Ppk identified in bacteroid proteome

3. exopolyphosphatase, EC 3.6.1.25
   H2O + Triphosphate → Phosphate + PPi  (cytosol_0)
   Genes: RL_RS08290
   Note: ppx essential for symbiosis formation according to Wheatley et al. 2020

4. polyphosphate kinase - reaction 2, EC 2.7.4.1
   ATP + Phosphate → ADP + PPi  (cytosol_0)
   Genes: RL_RS08285
   Note: Ppk identified in bacteroid proteome

Genes: RL_RS23210, RL_RS08285, RL_RS08290